Methane metabolism in Desulfococcus oleovorans (strain DSM 6200 / Hxd3)
Subsystem of Path2Models BMID000000141796, a genome-scale metabolic model of Desulfococcus oleovorans (strain DSM 6200 / Hxd3). It holds 35 reactions and 66 genes.
The model assigns no subsystems; reactions are grouped by the KEGG pathway of their KEGG reaction, so a group may be only a fragment of its pathway. Arrows are two-way because the pipeline did not curate directions.

- D-fructofuranose 1,6-bisphosphate(4-) <-> D-glyceraldehyde 3-phosphate + glycerone phosphate in the intracellular. D-fructose-1,6-bisphosphate D-glyceraldehyde-3-phosphate-lyase (glycerone-phosphate-forming) (EC 4.1.2.13), encoded by Dole_1952 or Dole_3187 or MetaCyc_GHF3_1923_MONOMER or MetaCyc_GHF3_1978_MONOMER or MetaCyc_GHF3_3235_MONOMER.
- H(+) + D-fructofuranose 1,6-bisphosphate(4-) + ADP <-> ATP + beta-D-fructofuranose 6-phosphate(2-) in the intracellular. ATP:D-fructose-6-phosphate 1-phosphotransferase (EC 2.7.1.11), encoded by Dole_0860 or Dole_2111 or MetaCyc_GHF3_1717_MONOMER or MetaCyc_GHF3_881_MONOMER.
- H2O + D-fructofuranose 1,6-bisphosphate(4-) <-> beta-D-fructofuranose 6-phosphate(2-) + phosphate in the intracellular. D-Fructose-1,6-bisphosphate 1-phosphohydrolase (EC 3.1.3.11), encoded by Dole_0860 or Dole_2111.
- 2-oxoglutarate + O-phospho-L-serine <-> 3-phospho-hydroxypyruvate + L-glutamate in the intracellular. 3-Phosphoserine:2-oxoglutarate aminotransferase (EC 2.6.1.52), encoded by Dole_3221 or MetaCyc_GHF3_3269_MONOMER.
- H(+) + NADH(2-) + 3-phospho-hydroxypyruvate <-> 3-phospho-D-glycerate + NAD(+) in the intracellular. 3-Phospho-D-glycerate:NAD+ 2-oxidoreductase (EC 1.1.1.95), encoded by Dole_2813 or Dole_2852 or MetaCyc_GHF3_2856_MONOMER or MetaCyc_GHF3_2896_MONOMER.
- 3-phospho-D-glycerate <-> 2-phospho-D-glycerate in the intracellular. 2-Phospho-D-glycerate 2,3-phosphomutase (EC 5.4.2.1, 5.4.2.4), encoded by Dole_0093 or MetaCyc_GHF3_1948_MONOMER or MetaCyc_GHF3_2906_MONOMER or MetaCyc_GHF3_94_MONOMER.
- H2O + phosphoenolpyruvate <-> 2-phospho-D-glycerate in the intracellular. 2-phospho-D-glycerate hydro-lyase (phosphoenolpyruvate-forming) (EC 4.2.1.11), encoded by Dole_0339 or MetaCyc_GHF3_344_MONOMER.
- H(+) + 2-phospho-D-glycerate + ADP <-> D-glycerate + ATP in the intracellular. ATP:(R)-glycerate 2-phosphotransferase (EC 2.7.1.165, 2.7.1.31), encoded by MetaCyc_GHF3_1596_MONOMER.
- H(+) + NADH(2-) + 3-hydroxypyruvate <-> D-glycerate + NAD(+) in the intracellular. D-Glycerate:NAD+ 2-oxidoreductase (EC 1.1.1.26, 1.1.1.29, 1.1.1.79, 1.1.1.81), encoded by Dole_1573.
- H(+) + NADH(2-) + oxaloacetate <-> NAD(+) + (S)-malate in the intracellular. (S)-malate:NAD+ oxidoreductase (EC 1.1.1.299, 1.1.1.37, 1.1.1.38), encoded by Dole_2374 or MetaCyc_GHF3_2408_MONOMER or MetaCyc_GHF3_1912_MONOMER.
- CoA + ATP + (S)-malate <-> (S)-malyl-CoA + ADP + phosphate in the intracellular. (S)-Malate:CoA ligase (ADP-forming) (EC 6.2.1.9), encoded by MetaCyc_GHF3_75_MONOMER.
- acetyl-CoA(4-) + glyoxylate <-> (S)-malyl-CoA in the intracellular. (3S)-3-carboxy-3-hydroxypropanoyl-CoA glyoxylate-lyase (acetyl-CoA-forming) (EC 4.1.3.24), no gene assigned.
- formate + NAD(+) <-> NADH(2-) + CO(2) in the intracellular. Formate:NAD+ oxidoreductase (EC 1.2.1.2), encoded by Dole_0846 or Dole_1334 or Dole_1335 or MetaCyc_GHF3_127_MONOMER or MetaCyc_GHF3_1354_MONOMER.
- H(+) + CO(2) + reduced ferredoxin + acetyl-CoA(4-) <-> CoA + oxidized ferredoxin + pyruvate in the intracellular. pyruvate:ferredoxin 2-oxidoreductase (CoA-acetylating) (EC 1.2.7.-, 1.2.7.1), encoded by Dole_1391 or Dole_1392 or Dole_1393 or Dole_1394 or Dole_0906 or Dole_1453 or MetaCyc_GHF3_1414_MONOMER or MetaCyc_GHF3_1415_MONOMER.
- CO(2) + reduced ferredoxin <-> oxidized ferredoxin + H2O + carbon monoxide(1+) in the intracellular. carbon-monoxide,water:ferredoxin oxidoreductase (EC 1.2.7.4), encoded by Dole_1461 or Dole_3185.
- H(+) + acetyl-CoA(4-) + 5,6,7,8-tetrahydromethanopterin(3-) <-> CoA + 5-methyl-5,6,7,8-tetrahydromethanopterin + carbon monoxide(1+) in the intracellular. carbon monoxide dehydrogenase/acetyl-CoA synthase (CODH/ACS) (EC 1.2.7.4, 1.2.99.2, 2.1.1.245, 2.3.1.-, 2.3.1.169), encoded by Dole_3183 or Dole_1461 or Dole_3185 or Dole_3184.
- H2O + pyruvate + ATP <-> 2 H(+) + AMP + phosphoenolpyruvate + phosphate in the intracellular. ATP:pyruvate,water phosphotransferase (EC 2.7.9.2), encoded by Dole_1355 or Dole_2393 or Dole_2125 or MetaCyc_GHF3_1375_MONOMER or MetaCyc_GHF3_2427_MONOMER.
- H(+) + oxaloacetate + phosphate <-> CO(2) + H2O + phosphoenolpyruvate in the intracellular. phosphate:oxaloacetate carboxy-lyase (adding phosphate;phosphoenolpyruvate-forming) (EC 4.1.1.31), encoded by Dole_0376.
- 4 H(+) + methanofuranate(4-) + CO(2) + AH2 <-> N-formylmethanofuran(5-) + H2O + an oxidized electron acceptor in the intracellular. Formylmethanofuran:(acceptor) oxidoreductase (EC 1.2.99.5), encoded by Dole_0190 or MetaCyc_GHF3_193_MONOMER.
- N-formylmethanofuran(5-) + H2O <-> methanofuranate(4-) + formate in the intracellular. R08060 (EC 1.2.99.5), encoded by Dole_0190.
- formate + NADP(+) <-> CO(2) + NADPH in the intracellular. formate:NADP+ oxidoreductase (EC 1.2.1.2, 1.2.1.43), encoded by Dole_0846 or Dole_1334 or Dole_1335.
- H(+) + NADH(2-) + formaldehyde <-> methanol + NAD(+) in the intracellular. methanol:NAD+ oxidoreductase (EC 1.1.1.244), encoded by Dole_1646.
- hydrogen peroxide + formaldehyde <-> methanol + dioxygen in the intracellular. Methanol:oxygen oxidereductase (EC 1.1.3.13), encoded by Dole_1646.
- 2 H(+) + 2 ferrocytochrome c + formaldehyde <-> methanol + 2 ferricytochrome c in the intracellular. methanol:ferricytochrome-c oxidoreductase (EC 1.1.2.7), encoded by Dole_1646.
- H2O + O-phospho-L-serine <-> L-serine + phosphate in the intracellular. O-phospho-L-serine phosphohydrolase (EC 3.1.3.2, 3.1.3.26, 3.1.3.3, 3.1.3.8), encoded by Dole_0290 or MetaCyc_GHF3_295_MONOMER.
- (6R)-5,10-methylenetetrahydrofolate + H2O + glycine <-> L-serine + (6S)-5,6,7,8-tetrahydrofolate in the intracellular. 5,10-Methylenetetrahydrofolate:glycine hydroxymethyltransferase (EC 2.1.2.1), encoded by Dole_2082 or MetaCyc_GHF3_2111_MONOMER.
- H2O + glycine + 5,10-methylenetetrahydromethanopterin(3-) <-> L-serine + 5,6,7,8-tetrahydromethanopterin(3-) in the intracellular. 5,10-methylenetetrahydromethanopterin:glycine hydroxymethyltransferase (EC 2.1.2.-, 2.1.2.1), encoded by Dole_2082.
- L-serine + glyoxylate <-> glycine + 3-hydroxypyruvate in the intracellular. L-Serine:glyoxylate aminotransferase (EC 2.6.1.45), encoded by Dole_2082.
- H(+) + reduced coenzyme F420 <-> H(+) + coenzyme gamma-F420-2(4-) + H2 in the intracellular. Hydrogen:Coenzyme F420 oxidoreductase (EC 1.12.98.1), encoded by Dole_1150 or MetaCyc_GHF3_1170_MONOMER.
- methyl-CoM(1-) + dimethylaminium <-> trimethylamine + coenzyme M in the intracellular. Trimethylamine methyltransferase (EC 2.1.1.247, 2.1.1.250), encoded by Dole_1111.
- methanophenazine + coenzyme M + Coenzyme B <-> CoM-S-S-CoB(4-) + dihydromethanophenazine in the intracellular. Coenzyme B:coenzyme M:methanophenazine oxidoreductase (EC 1.8.98.1), encoded by Dole_1159 or Dole_1160 or Dole_1161.
- CoA + acetyl phosphate(2-) <-> acetyl-CoA(4-) + phosphate in the intracellular. acetyl-CoA:phosphate acetyltransferase (EC 2.3.1.8), no gene assigned.
- diphosphate(3-) + AMP + acetyl-CoA(4-) <-> CoA + acetate + ATP in the intracellular. Acetate:CoA ligase (AMP-forming) (EC 6.2.1.1), encoded by Dole_1973 or Dole_1975 or MetaCyc_GHF3_2001_MONOMER.
- acetyl phosphate(2-) + ADP <-> acetate + ATP in the intracellular. ATP:acetate phosphotransferase (EC 2.7.2.1, 2.7.2.15), no gene assigned.
- formaldehyde + glutathione <-> S-(hydroxymethyl)glutathione(1-) in the intracellular. S-(hydroxymethyl)glutathione synthase (EC 4.4.1.22), no gene assigned.

Genes: Dole_1952, Dole_3187, MetaCyc_GHF3_1923_MONOMER, MetaCyc_GHF3_1978_MONOMER, MetaCyc_GHF3_3235_MONOMER, Dole_0339, MetaCyc_GHF3_344_MONOMER, Dole_0093, MetaCyc_GHF3_1948_MONOMER, MetaCyc_GHF3_2906_MONOMER, MetaCyc_GHF3_94_MONOMER, Dole_0860, Dole_2111, MetaCyc_GHF3_1717_MONOMER, MetaCyc_GHF3_881_MONOMER, Dole_1391, Dole_1392, Dole_1393, Dole_1394, Dole_0906, Dole_1453, MetaCyc_GHF3_1414_MONOMER, MetaCyc_GHF3_1415_MONOMER, Dole_1973, Dole_1975, MetaCyc_GHF3_2001_MONOMER, Dole_2374, MetaCyc_GHF3_2408_MONOMER, MetaCyc_GHF3_1912_MONOMER, Dole_2813, Dole_2852, MetaCyc_GHF3_2856_MONOMER, MetaCyc_GHF3_2896_MONOMER, Dole_3221, MetaCyc_GHF3_3269_MONOMER, Dole_0290, MetaCyc_GHF3_295_MONOMER, Dole_2082, MetaCyc_GHF3_2111_MONOMER, Dole_1573, Dole_1355, Dole_2393, Dole_2125, MetaCyc_GHF3_1375_MONOMER, MetaCyc_GHF3_2427_MONOMER, Dole_0846, Dole_1334, Dole_1335, MetaCyc_GHF3_127_MONOMER, MetaCyc_GHF3_1354_MONOMER, Dole_1461, Dole_3185, Dole_0190, Dole_1150, MetaCyc_GHF3_1170_MONOMER, Dole_3183, Dole_3184, Dole_1159, Dole_1160, Dole_1161, MetaCyc_GHF3_193_MONOMER, Dole_1111, Dole_1646, Dole_0376, MetaCyc_GHF3_1596_MONOMER, MetaCyc_GHF3_75_MONOMER